AGORA2 Mycobacterium abscessus 3A 0119 R: Purine synthesis
Organism: Mycobacterium abscessus 3A 0119 R
12 reactions and 18 genes.
Reactions are grouped by the subsystem they have in other AGORA2 strains.

reaction | equation | compartment | EC | gene rule | PMID
adenylsuccinate lyase | N6-(1,2-Dicarboxyethyl)-AMP ⇌ AMP + Fumarate | cytoplasm | 4.3.2.2 | HJ97_RS22055 | -
adenylosuccinate lyase | (S)-2-[5-Amino-1-(5-phospho-D-ribosyl)imidazole-4-carboxamido]succinate ⇌ 5-Amino-1-(5-Phospho-D-ribosyl)imidazole-4-carboxamide + Fumarate | cytoplasm | 4.3.2.2 | HJ97_RS22055 | -
Phosphoribosylaminoimidazolecarboxamide Formyltransferase | 10-Formyltetrahydrofolate + 5-Amino-1-(5-Phospho-D-ribosyl)imidazole-4-carboxamide ⇌ 5-Formamido-1-(5-phospho-D-ribosyl)imidazole-4-carboxamide + 5,6,7,8-Tetrahydrofolate | cytoplasm | 2.1.2.3 | 1001721.3.1022_12.peg | -
IMP Cyclohydrolase | H2O + IMP ⇌ 5-Formamido-1-(5-phospho-D-ribosyl)imidazole-4-carboxamide | cytoplasm | 2.1.2.3, 3.5.4.10 | 1001721.3.1022_12.peg | -
Glutamine Phosphoribosyldiphosphate Amidotransferase | L-glutamine + H2O + 5-Phospho-alpha-D-ribose 1-diphosphate → L-glutamate + Diphosphate + 5-Phospho-beta-D-ribosylamine | cytoplasm | 2.4.2.14 | 1001721.3.5163.peg or 1001721.3.722.peg | -
phosphoribosylglycinamide synthetase | ATP + Glycine + 5-Phospho-beta-D-ribosylamine → ADP + N1-(5-Phospho-D-ribosyl)glycinamide + H+ + phosphate | cytoplasm | 6.3.4.13 | 1001721.3.692.peg | -
phosphoribosylglycinamide formyltransferase, irreversible | 10-Formyltetrahydrofolate + N1-(5-Phospho-D-ribosyl)glycinamide → N2-Formyl-N1-(5-phospho-D-ribosyl)glycinamide + H+ + 5,6,7,8-Tetrahydrofolate | cytoplasm | 2.1.2.2 | 1001721.3.1021_3.peg or 1001721.3.1151_4.peg or 1001721.3.3475_3.peg or 1001721.3.4507_4.peg | -
Phosphoribosylformylglycinamidine Synthase | ATP + N2-Formyl-N1-(5-phospho-D-ribosyl)glycinamide + L-glutamine + H2O → ADP + 2-(Formamido)-N1-(5-phospho-D-ribosyl)acetamidine + L-glutamate + H+ + phosphate | cytoplasm | 6.3.5.3 | 1001721.3.707_7.peg or 1001721.3.708_6.peg or 1001721.3.716_5.peg | -
phosphoribosylaminoimidazole synthase | ATP + 2-(Formamido)-N1-(5-phospho-D-ribosyl)acetamidine → ADP + 5-amino-1-(5-phospho-D-ribosyl)imidazole + 2 H+ + phosphate | cytoplasm | 6.3.3.1 | 1001721.3.738_8.peg | -
Phosphoribosylaminoimidazole carboxylase | 5-amino-1-(5-phospho-D-ribosyl)imidazole + ATP + Bicarbonate → 5-amino-1-(5-phospho-D-ribosyl)imidazole-4-carboxylate + ADP + H+ + phosphate | cytoplasm | 4.1.1.21 | 1001721.3.3756_22.peg or 1001721.3.3757_9.peg | -
phosphoribosylaminoimidazolesuccinocarboxamide synthase | 5-amino-1-(5-phospho-D-ribosyl)imidazole-4-carboxylate + L-aspartate + ATP → (S)-2-[5-Amino-1-(5-phospho-D-ribosyl)imidazole-4-carboxamido]succinate + ADP + H+ + phosphate | cytoplasm | 6.3.2.6 | 1001721.3.699_10.peg | -
GAR transformylase-T | ATP + Formate + N1-(5-Phospho-D-ribosyl)glycinamide → ADP + N2-Formyl-N1-(5-phospho-D-ribosyl)glycinamide + H+ + phosphate | cytoplasm | 2.1.2.- | HJ97_RS03950 or HJ97_RS19905 | -